AGORA2 Cutibacterium acnes HL072PA1: Fatty acid synthesis
Organism: Cutibacterium acnes HL072PA1
117 reactions and 10 genes.

1. 2-methylpropionyl-ACPmalonyl-[acyl-carrier-protein] C-acyltransferase (decarboxylating), EC 2.3.1.41
   2-methylpropionyl-ACP,isobutyryl-ACP + H+ + Malonyl-[acyl-carrier protein] -> 4-methyl-3-oxo-pentanoyl-ACP + acyl carrier protein + CO2  (cytosol)
   Genes: HMPREF9572_RS05065 and HMPREF9572_RS05055

2. 4-methyl-3-oxo-pentanoyl-ACPNADP+ oxidoreductase, EC 1.1.1.100
   4-methyl-3-oxo-pentanoyl-ACP + H+ + NADPH <-> 4-methyl-3-hydroxy-pentanoyl-ACP + NADP+  (cytosol)
   Genes: HMPREF9572_RS07875 or HMPREF9572_RS01955 or HMPREF9572_RS10890

3. 3-methylbutanoyl-ACPmalonyl-[acyl-carrier-protein] C-acyltransferase (decarboxylating), EC 2.3.1.41
   3-methylbutanoyl-ACP,isovaleryl-ACP + H+ + Malonyl-[acyl-carrier protein] -> 5-methyl-3-oxo-hexanoyl-ACP + acyl carrier protein + CO2  (cytosol)
   Genes: HMPREF9572_RS05065 and HMPREF9572_RS05055

4. 5-methyl-3-oxo-hexanoyl-ACPNADP+ oxidoreductase, EC 1.1.1.100
   5-methyl-3-oxo-hexanoyl-ACP + H+ + NADPH <-> 5-methyl-3-hydroxy-hexanoyl-ACP + NADP+  (cytosol)
   Genes: HMPREF9572_RS10890 or HMPREF9572_RS01955 or HMPREF9572_RS07875

5. 5-methyl-3-hydroxy-hexanoyl-ACP hydro-lyase, EC 4.2.1.59
   5-methyl-3-hydroxy-hexanoyl-ACP -> 5-methyl-trans-hex-2-enoyl-ACP + H2O  (cytosol)

6. 5-methyl-trans-hex-2-enoyl-ACPNAD+ oxidoreductase (A-specific), EC 1.3.1.9
   5-methyl-trans-hex-2-enoyl-ACP + H+ + NADH -> 5-methyl-hexanoyl-ACP + NAD+  (cytosol)
   Genes: HMPREF9572_RS07870

7. 5-methyl-hexanoyl-ACPmalonyl-[acyl-carrier-protein] C-acyltransferase (decarboxylating), EC 2.3.1.41
   5-methyl-hexanoyl-ACP + H+ + Malonyl-[acyl-carrier protein] -> 7-methyl-3-oxo-octanoyl-ACP + acyl carrier protein + CO2  (cytosol)
   Genes: HMPREF9572_RS05055 and HMPREF9572_RS05065

8. 7-methyl-3-oxo-octanoyl-ACPNADP+ oxidoreductase, EC 1.1.1.100
   7-methyl-3-oxo-octanoyl-ACP + H+ + NADPH <-> 7-methyl-3-hydroxy-octanoyl-ACP + NADP+  (cytosol)
   Genes: HMPREF9572_RS01955 or HMPREF9572_RS10890 or HMPREF9572_RS07875

9. 7-methyl-3-hydroxy-octanoyl-ACP hydro-lyase, EC 4.2.1.59
   7-methyl-3-hydroxy-octanoyl-ACP -> 7-methyl-trans-oct-2-enoyl-ACP + H2O  (cytosol)

10. 7-methyl-trans-oct-2-enoyl-ACPNAD+ oxidoreductase (A-specific), EC 1.3.1.9
   7-methyl-trans-oct-2-enoyl-ACP + H+ + NADH -> 7-methyl-octanoyl-ACP + NAD+  (cytosol)
   Genes: HMPREF9572_RS07870

11. 7-methyl-octanoyl-ACPmalonyl-[acyl-carrier-protein] C-acyltransferase (decarboxylating), EC 2.3.1.41
   7-methyl-octanoyl-ACP + H+ + Malonyl-[acyl-carrier protein] -> 9-methyl-3-oxo-decanoyl-ACP + acyl carrier protein + CO2  (cytosol)
   Genes: HMPREF9572_RS05055 and HMPREF9572_RS05065

12. 9-methyl-3-oxo-decanoyl-ACPNADP+ oxidoreductase, EC 1.1.1.100
   9-methyl-3-oxo-decanoyl-ACP + H+ + NADPH <-> 9-methyl-3-hydroxy-decanoyl-ACP + NADP+  (cytosol)
   Genes: HMPREF9572_RS10890 or HMPREF9572_RS01955 or HMPREF9572_RS07875

13. 9-methyl-3-hydroxy-decanoyl-ACP hydro-lyase, EC 4.2.1.59
   9-methyl-3-hydroxy-decanoyl-ACP -> 9-methyl-trans-dec-2-enoyl-ACP + H2O  (cytosol)

14. 9-methyl-trans-dec-2-enoyl-ACPNAD+ oxidoreductase (A-specific), EC 1.3.1.9
   9-methyl-trans-dec-2-enoyl-ACP + H+ + NADH -> 9-methyl-decanoyl-ACP + NAD+  (cytosol)
   Genes: HMPREF9572_RS07870

15. 9-methyl-decanoyl-ACPmalonyl-[acyl-carrier-protein] C-acyltransferase (decarboxylating), EC 2.3.1.41
   9-methyl-decanoyl-ACP + H+ + Malonyl-[acyl-carrier protein] -> 11-methyl-3-oxo-dodecanoyl-ACP + acyl carrier protein + CO2  (cytosol)
   Genes: HMPREF9572_RS05065 and HMPREF9572_RS05055

16. 11-methyl-3-oxo-dodecanoyl-ACPNADP+ oxidoreductase, EC 1.1.1.100
   11-methyl-3-oxo-dodecanoyl-ACP + H+ + NADPH <-> 11-methyl-3-hydroxy-dodecanoyl-ACP + NADP+  (cytosol)
   Genes: HMPREF9572_RS07875 or HMPREF9572_RS01955 or HMPREF9572_RS10890

17. 11-methyl-3-hydroxy-dodecanoyl-ACP hydro-lyase, EC 4.2.1.59
   11-methyl-3-hydroxy-dodecanoyl-ACP -> 11-methyl-trans-dodec-2-enoyl-ACP + H2O  (cytosol)

18. 11-methyl-trans-dodec-2-enoyl-ACPNAD+ oxidoreductase (A-specific), EC 1.3.1.9
   11-methyl-trans-dodec-2-enoyl-ACP + H+ + NADH -> 11-methyl-dodecanoyl-ACP + NAD+  (cytosol)
   Genes: HMPREF9572_RS07870

19. 11-methyl-dodecanoyl-ACPmalonyl-[acyl-carrier-protein] C-acyltransferase (decarboxylating), EC 2.3.1.41
   11-methyl-dodecanoyl-ACP + H+ + Malonyl-[acyl-carrier protein] -> 13-methyl-3-oxo-tetra-decanoyl-ACP + acyl carrier protein + CO2  (cytosol)
   Genes: HMPREF9572_RS05065 and HMPREF9572_RS05055

20. 13-methyl-3-oxo-tetra-decanoyl-ACPNADP+ oxidoreductase, EC 1.1.1.100
   13-methyl-3-oxo-tetra-decanoyl-ACP + H+ + NADPH <-> 13-methyl-3-hydroxy-tetra-decanoyl-ACP + NADP+  (cytosol)
   Genes: HMPREF9572_RS07875 or HMPREF9572_RS10890 or HMPREF9572_RS01955

21. 13-methyl-3-hydroxy-tetra-decanoyl-ACP hydro-lyase, EC 4.2.1.59
   13-methyl-3-hydroxy-tetra-decanoyl-ACP -> 13-methyl-trans-tetra-dec-2-enoyl-ACP + H2O  (cytosol)

22. 13-methyl-trans-tetra-dec-2-enoyl-ACPNAD+ oxidoreductase (A-specific), EC 1.3.1.9
   13-methyl-trans-tetra-dec-2-enoyl-ACP + H+ + NADH -> 13-methyl-tetra-decanoyl-ACP + NAD+  (cytosol)
   Genes: HMPREF9572_RS07870

23. 13-methyl-tetra-decanoyl-ACPmalonyl-[acyl-carrier-protein] C-acyltransferase (decarboxylating), EC 2.3.1.41
   13-methyl-tetra-decanoyl-ACP + H+ + Malonyl-[acyl-carrier protein] -> 15-methyl-3-oxo-hexa-decanoyl-ACP + acyl carrier protein + CO2  (cytosol)
   Genes: HMPREF9572_RS05055 and HMPREF9572_RS05065

24. 15-methyl-3-oxo-hexa-decanoyl-ACPNADP+ oxidoreductase, EC 1.1.1.100
   15-methyl-3-oxo-hexa-decanoyl-ACP + H+ + NADPH <-> 15-methyl-3-hydroxy-hexa-decanoyl-ACP + NADP+  (cytosol)
   Genes: HMPREF9572_RS07875 or HMPREF9572_RS10890 or HMPREF9572_RS01955

25. 15-methyl-3-hydroxy-hexa-decanoyl-ACP hydro-lyase, EC 4.2.1.59
   15-methyl-3-hydroxy-hexa-decanoyl-ACP -> 15-methyl-trans-hexa-dec-2-enoyl-ACP + H2O  (cytosol)

26. 15-methyl-trans-hexa-dec-2-enoyl-ACPNAD+ oxidoreductase (A-specific), EC 1.3.1.9
   15-methyl-trans-hexa-dec-2-enoyl-ACP + H+ + NADH -> 15-methyl-hexa-decanoyl-ACP + NAD+  (cytosol)
   Genes: HMPREF9572_RS07870

27. 4-methyl-3-oxo-hexanoyl-ACPmalonyl-[acyl-carrier-protein] C-acyltransferase (decarboxylating), EC 2.3.1.41
   2-methylbutanoyl-ACP,2-methylbutyryl-ACP + H+ + Malonyl-[acyl-carrier protein] -> 4-methyl-3-oxo-hexanoyl-ACP + acyl carrier protein + CO2  (cytosol)
   Genes: HMPREF9572_RS05055 and HMPREF9572_RS05065

28. 4-methyl-3-oxo-hexanoyl-ACPNADP+ oxidoreductase, EC 1.1.1.100
   4-methyl-3-oxo-hexanoyl-ACP + H+ + NADPH <-> 4-methyl-3-hydroxy-hexanoyl-ACP + NADP+  (cytosol)
   Genes: HMPREF9572_RS10890 or HMPREF9572_RS01955 or HMPREF9572_RS07875

29. 4-methyl-3-hydroxy-hexanoyl-ACP hydro-lyase, EC 4.2.1.59
   4-methyl-3-hydroxy-hexanoyl-ACP -> 4-methyl-trans-hex-2-enoyl-ACP + H2O  (cytosol)

30. 4-methyl-trans-hex-2-enoyl-ACPNAD+ oxidoreductase (A-specific), EC 1.3.1.9
   4-methyl-trans-hex-2-enoyl-ACP + H+ + NADH -> 4-methyl-hexanoyl-ACP + NAD+  (cytosol)
   Genes: HMPREF9572_RS07870

31. 4-methyl-hexanoyl-ACPmalonyl-[acyl-carrier-protein] C-acyltransferase (decarboxylating), EC 2.3.1.41
   4-methyl-hexanoyl-ACP + H+ + Malonyl-[acyl-carrier protein] -> 6-methyl-3-oxo-octanoyl-ACP + acyl carrier protein + CO2  (cytosol)
   Genes: HMPREF9572_RS05055 and HMPREF9572_RS05065

32. 6-methyl-3-oxo-octanoyl-ACPNADP+ oxidoreductase, EC 1.1.1.100
   6-methyl-3-oxo-octanoyl-ACP + H+ + NADPH <-> 6-methyl-3-hydroxy-octanoyl-ACP + NADP+  (cytosol)
   Genes: HMPREF9572_RS07875 or HMPREF9572_RS01955 or HMPREF9572_RS10890

33. 6-methyl-3-hydroxy-octanoyl-ACP hydro-lyase, EC 4.2.1.59
   6-methyl-3-hydroxy-octanoyl-ACP -> 6-methyl-trans-oct-2-enoyl-ACP + H2O  (cytosol)

34. 6-methyl-trans-oct-2-enoyl-ACPNAD+ oxidoreductase (A-specific), EC 1.3.1.9
   6-methyl-trans-oct-2-enoyl-ACP + H+ + NADH -> 6-methyl-octanoyl-ACP + NAD+  (cytosol)
   Genes: HMPREF9572_RS07870

35. 6-methyl-octanoyl-ACPmalonyl-[acyl-carrier-protein] C-acyltransferase (decarboxylating), EC 2.3.1.41
   6-methyl-octanoyl-ACP + H+ + Malonyl-[acyl-carrier protein] -> 8-methyl-3-oxo-decanoyl-ACP + acyl carrier protein + CO2  (cytosol)
   Genes: HMPREF9572_RS05065 and HMPREF9572_RS05055

36. 8-methyl-3-oxo-decanoyl-ACPNADP+ oxidoreductase, EC 1.1.1.100
   8-methyl-3-oxo-decanoyl-ACP + H+ + NADPH <-> 8-methyl-3-hydroxy-decanoyl-ACP + NADP+  (cytosol)
   Genes: HMPREF9572_RS10890 or HMPREF9572_RS01955 or HMPREF9572_RS07875

37. 8-methyl-3-hydroxy-decanoyl-ACP hydro-lyase, EC 4.2.1.59
   8-methyl-3-hydroxy-decanoyl-ACP -> 8-methyl-trans-dec-2-enoyl-ACP + H2O  (cytosol)

38. 8-methyl-trans-dec-2-enoyl-ACPNAD+ oxidoreductase (A-specific), EC 1.3.1.9
   8-methyl-trans-dec-2-enoyl-ACP + H+ + NADH -> 8-methyl-decanoyl-ACP + NAD+  (cytosol)
   Genes: HMPREF9572_RS07870

39. 8-methyl-decanoyl-ACPmalonyl-[acyl-carrier-protein] C-acyltransferase (decarboxylating), EC 2.3.1.41
   8-methyl-decanoyl-ACP + H+ + Malonyl-[acyl-carrier protein] -> 10-methyl-3-oxo-dodecanoyl-ACP + acyl carrier protein + CO2  (cytosol)
   Genes: HMPREF9572_RS05065 and HMPREF9572_RS05055

40. 10-methyl-3-oxo-dodecanoyl-ACPNADP+ oxidoreductase, EC 1.1.1.100
   10-methyl-3-oxo-dodecanoyl-ACP + H+ + NADPH <-> 10-methyl-3-hydroxy-dodecanoyl-ACP + NADP+  (cytosol)
   Genes: HMPREF9572_RS01955 or HMPREF9572_RS10890 or HMPREF9572_RS07875

41. 10-methyl-3-hydroxy-dodecanoyl-ACP hydro-lyase, EC 4.2.1.59
   10-methyl-3-hydroxy-dodecanoyl-ACP -> 10-methyl-trans-dodec-2-enoyl-ACP + H2O  (cytosol)

42. 10-methyl-trans-dodec-2-enoyl-ACPNAD+ oxidoreductase (A-specific), EC 1.3.1.9
   10-methyl-trans-dodec-2-enoyl-ACP + H+ + NADH -> 10-methyl-dodecanoyl-ACP + NAD+  (cytosol)
   Genes: HMPREF9572_RS07870

43. 10-methyl-dodecanoyl-ACPmalonyl-[acyl-carrier-protein] C-acyltransferase (decarboxylating), EC 2.3.1.41
   10-methyl-dodecanoyl-ACP + H+ + Malonyl-[acyl-carrier protein] -> 12-methyl-3-oxo-tetra-decanoyl-ACP + acyl carrier protein + CO2  (cytosol)
   Genes: HMPREF9572_RS05065 and HMPREF9572_RS05055

44. 12-methyl-3-oxo-tetra-decanoyl-ACPNADP+ oxidoreductase, EC 1.1.1.100
   12-methyl-3-oxo-tetra-decanoyl-ACP + H+ + NADPH <-> 12-methyl-3-hydroxy-tetra-decanoyl-ACP + NADP+  (cytosol)
   Genes: HMPREF9572_RS07875 or HMPREF9572_RS01955 or HMPREF9572_RS10890

45. 12-methyl-3-hydroxy-tetra-decanoyl-ACP hydro-lyase, EC 4.2.1.59
   12-methyl-3-hydroxy-tetra-decanoyl-ACP -> 12-methyl-trans-tetra-dec-2-enoyl-ACP + H2O  (cytosol)

46. 12-methyl-trans-tetra-dec-2-enoyl-ACPNAD+ oxidoreductase (A-specific), EC 1.3.1.9
   12-methyl-trans-tetra-dec-2-enoyl-ACP + H+ + NADH -> 12-methyl-tetra-decanoyl-ACP + NAD+  (cytosol)
   Genes: HMPREF9572_RS07870

47. 12-methyl-tetra-decanoyl-ACPmalonyl-[acyl-carrier-protein] C-acyltransferase (decarboxylating), EC 2.3.1.41
   12-methyl-tetra-decanoyl-ACP + H+ + Malonyl-[acyl-carrier protein] -> 14-methyl-3-oxo-hexa-decanoyl-ACP + acyl carrier protein + CO2  (cytosol)
   Genes: HMPREF9572_RS05055 and HMPREF9572_RS05065

48. 14-methyl-3-oxo-hexa-decanoyl-ACPNADP+ oxidoreductase, EC 1.1.1.100
   14-methyl-3-oxo-hexa-decanoyl-ACP + H+ + NADPH <-> 14-methyl-3-hydroxy-hexa-decanoyl-ACP + NADP+  (cytosol)
   Genes: HMPREF9572_RS10890 or HMPREF9572_RS01955 or HMPREF9572_RS07875

49. 14-methyl-3-hydroxy-hexa-decanoyl-ACP hydro-lyase, EC 4.2.1.59
   14-methyl-3-hydroxy-hexa-decanoyl-ACP -> 14-methyl-trans-hexa-dec-2-enoyl-ACP + H2O  (cytosol)

50. 14-methyl-trans-hexa-dec-2-enoyl-ACPNAD+ oxidoreductase (A-specific), EC 1.3.1.9
   14-methyl-trans-hexa-dec-2-enoyl-ACP + H+ + NADH -> 14-methyl-hexa-decanoyl-ACP + NAD+  (cytosol)
   Genes: HMPREF9572_RS07870

51. 10-methyl-trans-undec-2-enoyl-ACPNAD+ oxidoreductase (A-specific), EC 1.3.1.9
   10-methyl-trans-undec-2-enoyl-ACP + H+ + NADH -> 10-methyl-undecanoyl-ACP + NAD+  (cytosol)
   Genes: HMPREF9572_RS07870

52. 10-methyl-undecanoyl-ACPmalonyl-[acyl-carrier-protein] C-acyltransferase (decarboxylating), EC 2.3.1.41
   10-methyl-undecanoyl-ACP + H+ + Malonyl-[acyl-carrier protein] -> 12-methyl-3-oxo-tridecanoyl-ACP + acyl carrier protein + CO2  (cytosol)
   Genes: HMPREF9572_RS05065 and HMPREF9572_RS05055

53. 12-methyl-3-oxo-tridecanoyl-ACPNADP+ oxidoreductase, EC 1.1.1.100
   12-methyl-3-oxo-tridecanoyl-ACP + H+ + NADPH <-> 12-methyl-3-hydroxy-tridecanoyl-ACP + NADP+  (cytosol)
   Genes: HMPREF9572_RS10890 or HMPREF9572_RS01955 or HMPREF9572_RS07875

54. 12-methyl-trans-tridec-2-enoyl-ACPNAD+ oxidoreductase (A-specific), EC 1.3.1.9
   12-methyl-trans-tridec-2-enoyl-ACP + H+ + NADH -> 12-methyl-tridecanoyl-ACP + NAD+  (cytosol)
   Genes: HMPREF9572_RS07870

55. 12-methyl-tridecanoyl-ACPmalonyl-[acyl-carrier-protein] C-acyltransferase (decarboxylating), EC 2.3.1.41
   12-methyl-tridecanoyl-ACP + H+ + Malonyl-[acyl-carrier protein] -> 14-methyl-3-oxo-pentadecanoyl-ACP + acyl carrier protein + CO2  (cytosol)
   Genes: HMPREF9572_RS05055 and HMPREF9572_RS05065

56. 14-methyl-3-oxo-pentadecanoyl-ACPNADP+ oxidoreductase, EC 1.1.1.100
   14-methyl-3-oxo-pentadecanoyl-ACP + H+ + NADPH <-> 14-methyl-3-hydroxy-pentadecanoyl-ACP + NADP+  (cytosol)
   Genes: HMPREF9572_RS07875 or HMPREF9572_RS01955 or HMPREF9572_RS10890

57. 14-methyl-trans-pentadec-2-enoyl-ACPNAD+ oxidoreductase (A-specific), EC 1.3.1.9
   14-methyl-trans-pentadec-2-enoyl-ACP + H+ + NADH -> 14-methyl-pentadecanoyl-ACP + NAD+  (cytosol)
   Genes: HMPREF9572_RS07870

58. 4-methyl-trans-pent-2-enoyl-ACPNAD+ oxidoreductase (A-specific), EC 1.3.1.9
   4-methyl-trans-pent-2-enoyl-ACP + H+ + NADH -> 4-methyl-pentanoyl-ACP + NAD+  (cytosol)
   Genes: HMPREF9572_RS07870

59. 4-methyl-pentanoyl-ACPmalonyl-[acyl-carrier-protein] C-acyltransferase (decarboxylating), EC 2.3.1.41
   4-methyl-pentanoyl-ACP + H+ + Malonyl-[acyl-carrier protein] -> 6-methyl-3-oxo-heptanoyl-ACP + acyl carrier protein + CO2  (cytosol)
   Genes: HMPREF9572_RS05055 and HMPREF9572_RS05065

60. 6-methyl-3-oxo-heptanoyl-ACPNADP+ oxidoreductase, EC 1.1.1.100
   6-methyl-3-oxo-heptanoyl-ACP + H+ + NADPH <-> 6-methyl-3-hydroxy-heptanoyl-ACP + NADP+  (cytosol)
   Genes: HMPREF9572_RS07875 or HMPREF9572_RS10890 or HMPREF9572_RS01955

61. 6-methyl-trans-hept-2-enoyl-ACPNAD+ oxidoreductase (A-specific), EC 1.3.1.9
   6-methyl-trans-hept-2-enoyl-ACP + H+ + NADH -> 6-methyl-heptanoyl-ACP + NAD+  (cytosol)
   Genes: HMPREF9572_RS07870

62. 6-methyl-heptanoyl-ACPmalonyl-[acyl-carrier-protein] C-acyltransferase (decarboxylating), EC 2.3.1.41
   6-methyl-heptanoyl-ACP + H+ + Malonyl-[acyl-carrier protein] -> 8-methyl-3-oxo-nonanoyl-ACP + acyl carrier protein + CO2  (cytosol)
   Genes: HMPREF9572_RS05055 and HMPREF9572_RS05065

63. 8-methyl-3-oxo-nonanoyl-ACPNADP+ oxidoreductase, EC 1.1.1.100
   8-methyl-3-oxo-nonanoyl-ACP + H+ + NADPH <-> 8-methyl-3-hydroxy-nonanoyl-ACP + NADP+  (cytosol)
   Genes: HMPREF9572_RS01955 or HMPREF9572_RS10890 or HMPREF9572_RS07875

64. 8-methyl-trans-non-2-enoyl-ACPNAD+ oxidoreductase (A-specific), EC 1.3.1.9
   8-methyl-trans-non-2-enoyl-ACP + H+ + NADH -> 8-methyl-nonanoyl-ACP + NAD+  (cytosol)
   Genes: HMPREF9572_RS07870

65. 8-methyl-nonanoyl-ACPmalonyl-[acyl-carrier-protein] C-acyltransferase (decarboxylating), EC 2.3.1.41
   8-methyl-nonanoyl-ACP + H+ + Malonyl-[acyl-carrier protein] -> 10-methyl-3-oxo-undecanoyl-ACP + acyl carrier protein + CO2  (cytosol)
   Genes: HMPREF9572_RS05065 and HMPREF9572_RS05055

66. 10-methyl-3-oxo-undecanoyl-ACPNADP+ oxidoreductase, EC 1.1.1.100
   10-methyl-3-oxo-undecanoyl-ACP + H+ + NADPH <-> 10-methyl-3-hydroxy-undecanoyl-ACP + NADP+  (cytosol)
   Genes: HMPREF9572_RS07875 or HMPREF9572_RS10890 or HMPREF9572_RS01955

67. 3-hydroxyacyl-CoA dehydratase (3-hydroxybutanoyl-CoA), EC 4.2.1.17
   (S)-3-hydroxybutanoyl-CoA(4-) <-> crotonoyl-CoA(4-) + H2O  (cytosol)
   Genes: WP_002515985.1

68. 3-hydroxyacyl-CoA dehydratase (3-hydroxyisobutyryl-CoA), EC 4.2.1.17
   2-Methylprop-2-enoyl-CoA + H2O -> (S)-3-Hydroxyisobutyryl-CoA  (cytosol)
   Genes: WP_002515985.1

69. 3-hydroxyacyl-CoA dehydratase (3-hydroxyoctanoyl-CoA), EC 4.2.1.17
   (S)-3-Hydroxyoctanoyl-CoA <-> H2O + trans-Oct-2-enoyl-CoA  (cytosol)
   Genes: WP_002515985.1

70. 3-hydroxyacyl-CoA dehydratase (3-hydroxydecanoyl-CoA), EC 4.2.1.17
   (S)-3-Hydroxydecanoyl-CoA <-> trans-Dec-2-enoyl-CoA + H2O  (cytosol)
   Genes: WP_002515985.1

71. 3-hydroxyacyl-CoA dehydratase (3-hydroxydodecanoyl-CoA), EC 4.2.1.17
   (S)-3-Hydroxydodecanoyl-CoA <-> trans-Dodec-2-enoyl-CoA + H2O  (cytosol)
   Genes: WP_002515985.1

72. 3-hydroxyacyl-CoA dehydratase (3-hydroxytetradecanoyl-CoA), EC 4.2.1.17
   (S)-3-Hydroxytetradecanoyl-CoA <-> H2O + trans-Tetradec-2-enoyl-CoA  (cytosol)
   Genes: WP_002515985.1

73. 3-hydroxyacyl-CoA dehydratase (3-hydroxyhexadecanoyl-CoA), EC 4.2.1.17
   (S)-3-Hydroxyhexadecanoyl-CoA <-> H2O + trans-Hexadec-2-enoyl-CoA  (cytosol)
   Genes: WP_002515985.1

74. 2-Methylprop-2-enoyl-CoA (2-Methylbut-2-enoyl-CoA), EC 4.2.1.17
   2-methylcrotonoyl-CoA(4-) + H2O <-> (2S,3S)-3-hydroxy-2-methylbutanoyl-CoA(4-)  (cytosol)
   Genes: WP_002515985.1

75. Fatty-Acid- Coenzyme A Ligase (Tetradecanoate), EC 6.2.1.3
   ATP + CoA + tetradecanoate (n-C14:0) -> AMP + Diphosphate + Tetradecanoyl-CoA (n-C14:0CoA)  (cytosol)
   Genes: HMPREF9572_RS08200 or HMPREF9572_RS10460 or HMPREF9572_RS09150

76. C160 Fatty Acid Activation, EC 6.2.1.3
   ATP + CoA + Hexadecanoate (n-C16:0) -> AMP + Palmitoyl-CoA (n-C16:0CoA) + Diphosphate  (cytosol)
   Genes: HMPREF9572_RS09150 or HMPREF9572_RS10460 or HMPREF9572_RS08200

77. Fatty-Acid- Coenzyme A Ligase (Hexadecenoate)
   ATP + CoA + Hexadecenoate (n-C16:1) <-> AMP + Hexadecenoyl-CoA (n-C16:1CoA) + Diphosphate  (cytosol)
   Genes: HMPREF9572_RS08200 or HMPREF9572_RS10460 or HMPREF9572_RS09150

78. C180 Fatty Acid Activation, EC 6.2.1.3
   ATP + CoA + octadecanoate (n-C18:0) -> AMP + Diphosphate + Stearoyl-CoA (n-C18:0CoA)  (cytosol)
   Genes: HMPREF9572_RS09150 or HMPREF9572_RS08200 or HMPREF9572_RS10460

79. C181 Fatty Acid Activation, EC 6.2.1.3
   ATP + CoA + octadecenoate (n-C18:1) -> AMP + Octadecenoyl-CoA (n-C18:1CoA) + Diphosphate  (cytosol)
   Genes: HMPREF9572_RS10460 or HMPREF9572_RS08200 or HMPREF9572_RS09150

80. fatty-acid--CoA ligase (ANTEISO15), EC 6.2.1.3
   ATP + CoA + Fatty acid (Anteiso-C15:0) <-> fa4coa,Anteiso-C15:0 CoA Anteisopentadecanoyl-CoA + AMP + Diphosphate  (cytosol)
   Genes: HMPREF9572_RS09150 or HMPREF9572_RS08200 or HMPREF9572_RS10460

81. fatty-acid--CoA ligase (ANTEISO17), EC 6.2.1.3
   ATP + CoA + Fatty acid (Anteiso-C17:0) <-> fa12coa,Anteiso-C17:0 CoA Anteisoheptadecanoyl-CoA + AMP + Diphosphate  (cytosol)
   Genes: HMPREF9572_RS08200 or HMPREF9572_RS10460 or HMPREF9572_RS09150

82. fatty-acid--CoA ligase (ISO14), EC 6.2.1.3
   ATP + CoA + Fatty acid (Iso-C14:0) <-> AMP + fa1coa,Iso-C14:0 CoA Isotetradecanoyl-CoA + Diphosphate  (cytosol)
   Genes: HMPREF9572_RS09150 or HMPREF9572_RS10460 or HMPREF9572_RS08200

83. fatty-acid--CoA ligase (ISO15), EC 6.2.1.3
   ATP + CoA + Fatty acid (Iso-C15:0) <-> AMP + fa3coa,Iso-C15:0 CoA Isopentadecanoyl-CoA + Diphosphate  (cytosol)
   Genes: HMPREF9572_RS09150 or HMPREF9572_RS08200 or HMPREF9572_RS10460

84. fatty-acid--CoA ligase (ISO16), EC 6.2.1.3
   ATP + CoA + Fatty acid (iso-C16:0) <-> AMP + fa6coa,Iso-C16:0 CoA Isohexadecanoyl-CoA + Diphosphate  (cytosol)
   Genes: HMPREF9572_RS09150 or HMPREF9572_RS10460 or HMPREF9572_RS08200

85. fatty-acid--CoA ligase (ISO17), EC 6.2.1.3
   ATP + CoA + Fatty acid (Iso-C17:0) <-> AMP + fa11coa, Iso-C17:0 CoA Isoheptadecanoyl-CoA + Diphosphate  (cytosol)
   Genes: HMPREF9572_RS08200 or HMPREF9572_RS10460 or HMPREF9572_RS09150

86. beta-ketoacyl-ACP synthase, EC 2.3.1.41
   Acetyl-ACP + H+ + Malonyl-[acyl-carrier protein] -> acyl carrier protein + Acetoacetyl-ACP + CO2  (cytosol)
   Genes: HMPREF9572_RS05065 and HMPREF9572_RS05055

87. 3-oxoacyl-[acyl-carrier-protein] reductase (n-C4:0), EC 1.1.1.100
   Acetoacetyl-ACP + H+ + NADPH <-> (3R)-3-Hydroxyacyl-[acyl-carrier protein] + NADP+  (cytosol)
   Genes: HMPREF9572_RS10890 or HMPREF9572_RS01955 or HMPREF9572_RS07875

88. 3-hydroxyacyl-[acyl-carrier-protein] dehydratase (n-C4:0), EC 4.2.1.59
   (3R)-3-Hydroxyacyl-[acyl-carrier protein] -> But-2-enoyl-[acyl-carrier protein] + H2O  (cytosol)

89. enoyl-[acyl-carrier-protein] reductase (NADH) (n-C4:0), EC 1.3.1.9
   But-2-enoyl-[acyl-carrier protein] + H+ + NADH -> Butyryl-ACP (n-C4:0ACP) + NAD+  (cytosol)
   Genes: HMPREF9572_RS07870

90. 3-oxoacyl-[acyl-carrier-protein] synthase (n-C6:0), EC 2.3.1.41
   Butyryl-ACP (n-C4:0ACP) + H+ + Malonyl-[acyl-carrier protein] -> 3-Oxohexanoyl-[acyl-carrier protein] + acyl carrier protein + CO2  (cytosol)
   Genes: HMPREF9572_RS05065 and HMPREF9572_RS05055

91. 3-oxoacyl-[acyl-carrier-protein] reductase (n-C6:0), EC 1.1.1.100
   3-Oxohexanoyl-[acyl-carrier protein] + H+ + NADPH <-> (R)-3-Hydroxyhexanoyl-[acyl-carrier protein] + NADP+  (cytosol)
   Genes: HMPREF9572_RS07875 or HMPREF9572_RS01955 or HMPREF9572_RS10890

92. 3-hydroxyacyl-[acyl-carrier-protein] dehydratase (n-C6:0), EC 4.2.1.59
   (R)-3-Hydroxyhexanoyl-[acyl-carrier protein] -> H2O + trans-Hex-2-enoyl-[acyl-carrier protein]  (cytosol)

93. enoyl-[acyl-carrier-protein] reductase (NADH) (n-C6:0), EC 1.3.1.9
   H+ + NADH + trans-Hex-2-enoyl-[acyl-carrier protein] -> Hexanoyl-ACP (n-C6:0ACP) + NAD+  (cytosol)
   Genes: HMPREF9572_RS07870

94. 3-oxoacyl-[acyl-carrier-protein] synthase (n-C8:0), EC 2.3.1.41
   H+ + Hexanoyl-ACP (n-C6:0ACP) + Malonyl-[acyl-carrier protein] -> 3-Oxooctanoyl-[acyl-carrier protein] + acyl carrier protein + CO2  (cytosol)
   Genes: HMPREF9572_RS05055 and HMPREF9572_RS05065

95. 3-oxoacyl-[acyl-carrier-protein] reductase (n-C8:0), EC 1.1.1.100
   3-Oxooctanoyl-[acyl-carrier protein] + H+ + NADPH <-> (R)-3-Hydroxyoctanoyl-[acyl-carrier protein] + NADP+  (cytosol)
   Genes: HMPREF9572_RS01955 or HMPREF9572_RS10890 or HMPREF9572_RS07875

96. 3-hydroxyacyl-[acyl-carrier-protein] dehydratase (n-C8:0), EC 4.2.1.59
   (R)-3-Hydroxyoctanoyl-[acyl-carrier protein] -> H2O + trans-Oct-2-enoyl-[acyl-carrier protein]  (cytosol)

97. enoyl-[acyl-carrier-protein] reductase (NADH) (n-C8:0), EC 1.3.1.9
   H+ + NADH + trans-Oct-2-enoyl-[acyl-carrier protein] -> NAD+ + Octanoyl-ACP (n-C8:0ACP)  (cytosol)
   Genes: HMPREF9572_RS07870

98. 3-oxoacyl-[acyl-carrier-protein] synthase (n-C10:0), EC 2.3.1.41
   H+ + Malonyl-[acyl-carrier protein] + Octanoyl-ACP (n-C8:0ACP) -> 3-Oxodecanoyl-[acyl-carrier protein] + acyl carrier protein + CO2  (cytosol)
   Genes: HMPREF9572_RS05065 and HMPREF9572_RS05055

99. 3-oxoacyl-[acyl-carrier-protein] reductase (n-C10:0), EC 1.1.1.100
   3-Oxodecanoyl-[acyl-carrier protein] + H+ + NADPH <-> (R)-3-Hydroxydecanoyl-[acyl-carrier protein] + NADP+  (cytosol)
   Genes: HMPREF9572_RS10890 or HMPREF9572_RS01955 or HMPREF9572_RS07875

100. 3-hydroxyacyl-[acyl-carrier-protein] dehydratase (n-C10:0), EC 4.2.1.59
   (R)-3-Hydroxydecanoyl-[acyl-carrier protein] -> H2O + trans-Dec-2-enoyl-[acyl-carrier protein]  (cytosol)

101. enoyl-[acyl-carrier-protein] reductase (NADH) (n-C10:0), EC 1.3.1.9
   H+ + NADH + trans-Dec-2-enoyl-[acyl-carrier protein] -> Decanoyl-ACP (n-C10:0ACP) + NAD+  (cytosol)
   Genes: HMPREF9572_RS07870

102. 3-oxoacyl-[acyl-carrier-protein] synthase (n-C12:0), EC 2.3.1.41
   Decanoyl-ACP (n-C10:0ACP) + H+ + Malonyl-[acyl-carrier protein] -> 3-Oxododecanoyl-[acyl-carrier protein] + acyl carrier protein + CO2  (cytosol)
   Genes: HMPREF9572_RS05065 and HMPREF9572_RS05055

103. 3-oxoacyl-[acyl-carrier-protein] reductase (n-C12:0), EC 1.1.1.100
   3-Oxododecanoyl-[acyl-carrier protein] + H+ + NADPH <-> (R)-3-Hydroxydodecanoyl-[acyl-carrier protein] + NADP+  (cytosol)
   Genes: HMPREF9572_RS01955 or HMPREF9572_RS10890 or HMPREF9572_RS07875

104. 3-hydroxyacyl-[acyl-carrier-protein] dehydratase (n-C12:0), EC 4.2.1.59
   (R)-3-Hydroxydodecanoyl-[acyl-carrier protein] -> H2O + trans-Dodec-2-enoyl-[acyl-carrier protein]  (cytosol)

105. enoyl-[acyl-carrier-protein] reductase (NADH) (n-C12:0), EC 1.3.1.9
   H+ + NADH + trans-Dodec-2-enoyl-[acyl-carrier protein] -> Dodecanoyl-ACP (n-C12:0ACP) + NAD+  (cytosol)
   Genes: HMPREF9572_RS07870

106. 3-oxoacyl-[acyl-carrier-protein] synthase (n-C14:0), EC 2.3.1.41
   Dodecanoyl-ACP (n-C12:0ACP) + H+ + Malonyl-[acyl-carrier protein] -> 3-Oxotetradecanoyl-[acyl-carrier protein] + acyl carrier protein + CO2  (cytosol)
   Genes: HMPREF9572_RS05055 and HMPREF9572_RS05065

107. 3-oxoacyl-[acyl-carrier-protein] reductase (n-C14:0), EC 1.1.1.100
   3-Oxotetradecanoyl-[acyl-carrier protein] + H+ + NADPH <-> (R)-3-Hydroxytetradecanoyl-[acyl-carrier protein] + NADP+  (cytosol)
   Genes: HMPREF9572_RS07875 or HMPREF9572_RS10890 or HMPREF9572_RS01955

108. 3-hydroxyacyl-[acyl-carrier-protein] dehydratase (n-C14:0), EC 4.2.1.59
   (R)-3-Hydroxytetradecanoyl-[acyl-carrier protein] -> H2O + trans-Tetradec-2-enoyl-[acyl-carrier protein]  (cytosol)

109. enoyl-[acyl-carrier-protein] reductase (NADH) (n-C14:0), EC 1.3.1.9
   H+ + NADH + trans-Tetradec-2-enoyl-[acyl-carrier protein] -> Myristoyl-ACP (n-C14:0ACP) + NAD+  (cytosol)
   Genes: HMPREF9572_RS07870

110. 3-oxoacyl-[acyl-carrier-protein] synthase (n-C16:0), EC 2.3.1.41
   H+ + Malonyl-[acyl-carrier protein] + Myristoyl-ACP (n-C14:0ACP) -> 3-Oxohexadecanoyl-[acyl-carrier protein] + acyl carrier protein + CO2  (cytosol)
   Genes: HMPREF9572_RS05065 and HMPREF9572_RS05055

111. 3-oxoacyl-[acyl-carrier-protein] reductase (n-C16:0), EC 1.1.1.100
   3-Oxohexadecanoyl-[acyl-carrier protein] + H+ + NADPH <-> R-3-hydroxypalmitoyl-[acyl-carrier protein] + NADP+  (cytosol)
   Genes: HMPREF9572_RS01955 or HMPREF9572_RS10890 or HMPREF9572_RS07875

112. 3-hydroxyacyl-[acyl-carrier-protein] dehydratase (n-C16:0), EC 4.2.1.59
   R-3-hydroxypalmitoyl-[acyl-carrier protein] -> H2O + trans-Hexadec-2-enoyl-[acyl-carrier protein]  (cytosol)

113. enoyl-[acyl-carrier-protein] reductase (NADH) (n-C16:0), EC 1.3.1.9
   H+ + NADH + trans-Hexadec-2-enoyl-[acyl-carrier protein] -> NAD+ + Palmitoyl-ACP (n-C16:0ACP)  (cytosol)
   Genes: HMPREF9572_RS07870

114. 3-oxoacyl-[acyl-carrier-protein] synthase (n-C18:0), EC 2.3.1.41
   H+ + Malonyl-[acyl-carrier protein] + Palmitoyl-ACP (n-C16:0ACP) -> 3-Oxooctadecanoyl-[acyl-carrier protein] + acyl carrier protein + CO2  (cytosol)
   Genes: HMPREF9572_RS05055 and HMPREF9572_RS05065

115. 3-oxoacyl-[acyl-carrier-protein] reductase (n-C18:0), EC 1.1.1.100
   3-Oxooctadecanoyl-[acyl-carrier protein] + H+ + NADPH <-> (R)-3-Hydroxyoctadecanoyl-[acyl-carrier protein] + NADP+  (cytosol)
   Genes: HMPREF9572_RS07875 or HMPREF9572_RS01955 or HMPREF9572_RS10890

116. 3-hydroxyacyl-[acyl-carrier-protein] dehydratase (n-C18:0), EC 4.2.1.59
   (R)-3-Hydroxyoctadecanoyl-[acyl-carrier protein] -> H2O + trans-octadec-2-enoyl-[acyl-carrier protein]  (cytosol)

117. enoyl-[acyl-carrier-protein] reductase (NADH) (n-C18:0), EC 1.3.1.9
   H+ + NADH + trans-octadec-2-enoyl-[acyl-carrier protein] -> NAD+ + Octadecanoyl-ACP (n-C18:0ACP)  (cytosol)
   Genes: HMPREF9572_RS07870

Genes: HMPREF9572_RS10890, HMPREF9572_RS01955, HMPREF9572_RS07875, HMPREF9572_RS05065, HMPREF9572_RS05055, HMPREF9572_RS07870, WP_002515985.1, HMPREF9572_RS08200, HMPREF9572_RS10460, HMPREF9572_RS09150